Model Exported from COBRA Toolbox (Porthmeus/MeMoMe): Lipopolysaccharide biosynthesis
Organism: an organism or community that the file does not name
14 reactions.

reaction | equation | compartment | EC | gene rule | PMID
(R)-3-Hydroxytetradecanoly-[acyl-carrier-protein]:UDP-N-acetyl- | HMA + UDP-N-acetylglucosamine -> ACP + UDP-3-O-(beta-hydroxymyristoyl)-N-acetylglucosamine | cytosol | 2.3.1.129 | - | -
UDP-3-O-acetylglucosamine deacetylase | H2O + UDP-3-O-(beta-hydroxymyristoyl)-N-acetylglucosamine <-> Acetate + UDP-3-O-(beta-hydroxymyristoyl)-D-glucosamine | cytosol | 3.5.1.108 | - | -
UDP-3-O-(3-hydroxymyristoyl)glucosamine acyltransferase | HMA + UDP-3-O-(beta-hydroxymyristoyl)-D-glucosamine -> H+ + ACP + UDP-2,3-bis(3-hydroxytetradecanoyl)glucosamine | cytosol | 2.3.1.191 | - | -
UDP-2,3-bis(3-hydroxytetradecanoyl)-beta-D-glucosamine:2,3-bis-(3- | Lipid X + UDP-2,3-bis(3-hydroxytetradecanoyl)glucosamine <-> UDP + Lipid A disaccharide | cytosol | 2.4.1.182 | - | -
ATP:2,3,2',3'-tetrakis(3-hydroxytetradecanoyl)-D-glucosaminyl-beta- | ATP + Lipid A disaccharide <-> ADP + Lipid IV(A) | cytosol | 2.7.1.130 | - | -
3-deoxy-D-manno-octulosonic acid transferase | CMP-KDO + Lipid IV(A) -> CMP + KDO-lipid IV(A) | cytosol | 2.4.99.12 | - | -
3-deoxy-D-manno-octulosonic acid transferase | CMP-KDO + KDO-lipid IV(A) -> CMP + kdo2-lipid iva | cytosol | 2.4.99.13 | - | -
Endotoxin Synthesis (lauroyl transferase) | Dodecanoyl-ACP + kdo2-lipid iva -> ACP + Lauroyl-KDO2-lipid IV(A) | cytosol | 2.3.1.-, 2.3.1.241 | - | -
Endotoxin Synthesis (myristoyl transferase) | Myristoyl-ACP + Lauroyl-KDO2-lipid IV(A) -> ACP + kdo2-lipid a | cytosol | 2.3.1.- | - | -
UDP-2,3-bis(3-hydroxytetradecanoyl)glucosamine diphosphatase | H2O + UDP-2,3-bis(3-hydroxytetradecanoyl)glucosamine -> UMP + Lipid X | cytosol | 3.6.1.54 | - | -
2-Dehydro-3-deoxy-D-octonate-8-phosphate | H2O + Phosphoenolpyruvate + D-Arabinose5-phosphate -> H+ + Phosphate + 3-Deoxy-D-manno-octulosonate8-phosphate | cytosol | 2.5.1.55, 4.1.2.16 | - | -
3-Deoxy-D-manno-octulosonate-8-phosphate 8-phosphohydrolase | H2O + 3-Deoxy-D-manno-octulosonate8-phosphate -> H+ + Phosphate + KDO | cytosol | 3.1.3.45 | - | -
CTP:3-deoxy-D-manno-octulosonate cytidylyltransferase | CTP + KDO -> PPi + CMP-KDO | cytosol | 2.7.7.38 | - | -
D-Arabinose-5-phosphate ketol-isomerase | D-Arabinose5-phosphate <-> D-Ribulose5-phosphate | cytosol | 5.3.1.13 | - | -